Cardiolipin Biosynthesis CL(i-12:0/i-17:0/i-13:0/i-16:0) (SMP0052814, PW053722)

Organism: Homo sapiens
Category: Disease

Description
Cardiolipin (CL) is an important component of the inner mitochondrial membrane where it constitutes about 20% of the total lipid composition. It is essential for the optimal function of numerous enzymes that are involved in mitochondrial energy metabolism. (Wikipedia) Cardiolipin biosynthesis occurs mainly in the mitochondria, but there also exists an alternative synthesis route for CDP-diacylglycerol that takes place in the endoplasmic reticulum. This second route may supplement this pathway. All membrane-localized enzymes are coloured dark green in the image. First, dihydroxyacetone phosphate (or glycerone phosphate) from glycolysis is used by the cytosolic enzyme glycerol-3-phosphate dehydrogenase [NAD(+)] to synthesize sn-glycerol 3-phosphate. Second, the mitochondrial outer membrane enzyme glycerol-3-phosphate acyltransferase esterifies an acyl-group to the sn-1 position of sn-glycerol 3-phosphate to form 1-acyl-sn-glycerol 3-phosphate (lysophosphatidic acid or LPA). Third, the enzyme 1-acyl-sn-glycerol-3-phosphate acyltransferase converts LPA into phosphatidic acid (PA or 1,2-diacyl-sn-glycerol 3-phosphate) by esterifying an acyl-group to the sn-2 position of the glycerol backbone. PA is then transferred to the inner mitochondrial membrane to continue cardiolipin synthesis. Fourth, magnesium-dependent phosphatidate cytidylyltransferase catalyzes the conversion of PA into CDP-diacylglycerol. Fifth, CDP-diacylglycerol--glycerol-3-phosphate 3-phosphatidyltransferase synthesizes phosphatidylglycerophosphate (PGP). Sixth, phosphatidylglycerophosphatase and protein-tyrosine phosphatase dephosphorylates PGP to form phosphatidylglycerol (PG). Last, cardiolipin synthase catalyzes the synthesis of cardiolipin by transferring a phosphatidyl group from a second CDP-diacylglycerol to PG. It requires a divalent metal cation cofactor. Newly synthesized cardiolipins undergo remodeling, a process carried out by the enzyme tafazzin. A mutated tafazzin gene disrupts this post-synthetic remodeling and causes Barth syndrome (BTHS), an X-linked human disease (PMID: 16973164). BTHS patients seem to lack acyl specificity and consequently, many potential cardiolipin species can exist (PMID: 16226238).

Proteins
Phosphatidate cytidylyltransferase 2 (CDS2, O95674); Cardiolipin synthase (CRLS1, Q9UJA2); CDP-diacylglycerol--glycerol-3-phosphate 3-phosphatidyltransferase, mitochondrial (PGS1, Q32NB8); Glycerol-3-phosphate acyltransferase 1, mitochondrial (GPAM, Q9HCL2); Glycerol-3-phosphate dehydrogenase [NAD(+)], cytoplasmic (GPD1, P21695); Phosphatidylglycerophosphatase and protein-tyrosine phosphatase 1 (PTPMT1, Q8WUK0); 1-acyl-sn-glycerol-3-phosphate acyltransferase epsilon (AGPAT5, Q9NUQ2)

Metabolites
CDP-DG(i-12:0/i-17:0); CDP-DG(i-13:0/i-16:0); CL(i-12:0/i-17:0/i-13:0/i-16:0); Coenzyme A; Cytidine monophosphate; Cytidine triphosphate; Dihydroxyacetone phosphate; Glycerol 3-phosphate; Hydrogen Ion; Isododecanoyl-CoA; Isoheptadecanoyl-CoA; LPA(i-12:0/0:0); NAD; NADH; PA(i-12:0/i-17:0); PG(i-12:0/i-17:0); PGP(i-12:0/i-17:0); Phosphate; Pyrophosphate; Water

Steps
1. NADH + Dihydroxyacetone phosphate + Hydrogen Ion => NAD + Glycerol 3-phosphate; catalysed by Glycerol-3-phosphate dehydrogenase [NAD(+)], cytoplasmic (GPD1)
2. Isododecanoyl-CoA + Glycerol 3-phosphate => Coenzyme A + LPA(i-12:0/0:0); catalysed by Glycerol-3-phosphate acyltransferase 1, mitochondrial (GPAM)
3. LPA(i-12:0/0:0) + Isoheptadecanoyl-CoA => Coenzyme A + PA(i-12:0/i-17:0); catalysed by 1-acyl-sn-glycerol-3-phosphate acyltransferase epsilon (AGPAT5)
4. Cytidine triphosphate + PA(i-12:0/i-17:0) => CDP-DG(i-12:0/i-17:0) + Pyrophosphate; catalysed by Phosphatidate cytidylyltransferase 2 (CDS2); EC 2.7.7.41
5. CDP-DG(i-12:0/i-17:0) + Glycerol 3-phosphate => Cytidine monophosphate + PGP(i-12:0/i-17:0); catalysed by CDP-diacylglycerol--glycerol-3-phosphate 3-phosphatidyltransferase, mitochondrial (PGS1); EC 2.7.8.5
6. PGP(i-12:0/i-17:0) + Water => PG(i-12:0/i-17:0) + Phosphate; catalysed by Phosphatidylglycerophosphatase and protein-tyrosine phosphatase 1 (PTPMT1)
7. CDP-DG(i-13:0/i-16:0) + PG(i-12:0/i-17:0) => Cytidine monophosphate + CL(i-12:0/i-17:0/i-13:0/i-16:0); catalysed by Cardiolipin synthase (CRLS1)

Linked pathways
Glycolysis via Dihydroxyacetone phosphate

References
PMID 16678169, PMID 21173190, PMID 22409430, PMID 18238778, PMID 16460752, PMID 24549054, PMID 7772607, PMID 14702039, PMID 17974005